One subsystem of AGORA 1.03 Abiotrophia defectiva ATCC 49176, a genome-scale metabolic model of Abiotrophia defectiva ATCC 49176: 4 reactions and 7 genes.

- acetoacetate + ATP + CoA => Acetoacetyl-CoA + AMP + Diphosphate in the cytosol. Acetoacetyl Coenzyme A:Acetate Coa-Transferase (EC 6.2.1.16), encoded by unknown gene and (592010.4.peg.1070 or 592010.4.peg.907 or 592010.4.peg.584).
- 2-Oxobutanoate + CoA => Formate + Propanoyl-CoA in the cytosol. 2-Oxobutanoate formate lyase (EC 2.3.1, 2.3.1.54), encoded by 592010.4.peg.969 or 592010.4.peg.968.
- phosphate + Propanoyl-CoA => CoA + Propanoyl phosphate in the cytosol. Phosphate acetyltransferase (EC 2.3.1.222, 2.3.1.8), encoded by 592010.4.peg.114.
- ADP + Propanoyl phosphate <=> ATP + propionate in the cytosol. Propionate kinase (EC 2.7.2.15), encoded by 592010.4.peg.115.

Genes: 592010.4.peg.1070, 592010.4.peg.907, 592010.4.peg.584, 592010.4.peg.969, 592010.4.peg.968, 592010.4.peg.115, 592010.4.peg.114

Subsystem: Propanoate metabolism